Carbohydrates and related molecules in an organism or community that the file does not name
Subsystem of SRR9206489.asm1 (Gibbons-Lab/2021_microbiome_course_data), a genome-scale metabolic model of an organism or community that the file does not name. It holds 11 reactions and 8 genes.
The model file names no subsystems; reactions are grouped by the subsystem or pathway that their identifiers have in BiGG, VMH, KEGG or MetaCyc, so a group may be only a fragment of its pathway.

1. Aldehyde dehydrogenase  aminoacetaldehyde  NAD (ALDD31_1)
   Aminoacetaldehyde C2H5NO + H2O + Nicotinamide adenine dinucleotide → Glycine + 2 H+ + Nicotinamide adenine dinucleotide - reduced  (cytosol)

2. Arabinose reductase (ARABRr), EC 1.1.1.2, 1.1.1.21
   L-Arabinose + H+ + Nicotinamide adenine dinucleotide phosphate - reduced ⇌ L Arabinitol + Nicotinamide adenine dinucleotide phosphate  (cytosol)
   Genes: k141_57_128

3. Galactarate dehydratase (GALCTD_1), EC 4.2.1.42
   D Galactarate → 5 Dehydro 4 deoxy D glucarate + H2O  (cytosol)
   Genes: k141_14_1

4. 5 dehydro 4 deoxyglucarate aldolase (GLCRAL_1), EC 4.1.2.20
   5 Dehydro 4 deoxy D glucarate → 2 Hydroxy 3 oxopropanoate + Pyruvate  (cytosol)

5. 2 hydroxy 3 oxopropionate reductase  NAD (HOXPRx), EC 1.1.1.60
   (R)-Glycerate + Nicotinamide adenine dinucleotide ⇌ 2 Hydroxy 3 oxopropanoate + H+ + Nicotinamide adenine dinucleotide - reduced  (cytosol)

6. Glyoxalate carboligase (GLXCBL), EC 4.1.1.47
   2 Glyoxylate + H+ → 2 Hydroxy 3 oxopropanoate + CO2  (cytosol)
   Genes: k141_28_18

7. Gluconokinase (GNKr), EC 2.7.1.12
   ATP + D Gluconate ⇌ 6-Phospho-D-gluconate + ADP + H+  (cytosol)
   Genes: k141_86_36

8. Inositol catabolic reactions  lumped (INSCR)
   2-Inosose + ATP → ADP + Dihydroxyacetone phosphate + 2 H+ + Malonate semialdehyde  (cytosol)
   Genes: k141_28_18 and k141_29_32

9. Alpha N arabinofuranosidase (LAAF)
   Alpha L Arabinan + 3 H2O → 3 L-Arabinose  (extracellular space)
   Genes: k141_22_65

10. B phosphoglucomutase (PGMT_B), EC 5.4.2.6
   Beta D glucose 6 phosphate ⇌ Beta D Glucose 1 phosphate  (cytosol)
   Genes: k141_48_24

11. Succinate dehydrogenase (SUCD5_BS)
   Flavin adenine dinucleotide reduced [cytosol] + 2 H+ [extracellular space] + Menaquinone 7 [cytosol] → Flavin adenine dinucleotide oxidized [cytosol] + 2 H+ [cytosol] + Menaquinol 7 [cytosol]
   Genes: k141_23_95